One subsystem of tarmodssss (hongzhonglu/AlphaGEM), a genome-scale metabolic model of Saccharomyces cerevisiae S288C: 227 reactions and 23 genes (part 2 of 2).

111. PC phospholipase B (1-18:0, 2-18:1), ER membrane, EC 3.1.1.5
   H2O + phosphatidylcholine (1-18:0, 2-18:1) → H+ + oleate + 1-acylglycerophosphocholine (18:0)  (erm)
   Genes: Q9USJ4
   Evidence: PMID 22345606

112. ethanolaminephosphotransferase (1-18:1, 2-18:1), ER membrane, EC 2.7.8.1, 2.7.8.2
   diglyceride (1-18:1, 2-18:1) + CDP-ethanolamine → H+ + CMP + phosphatidylethanolamine (1-18:1, 2-18:1)  (erm)
   Genes: O13901
   Evidence: PMID 22345606

113. PE methyltransferase (1-18:1, 2-18:1), ER membrane, EC 2.1.1.17, 2.1.1.71
   S-adenosyl-L-methionine + phosphatidylethanolamine (1-18:1, 2-18:1) → H+ + S-adenosyl-L-homocysteine + phosphatidyl-N-methylethanolamine (1-18:1, 2-18:1)  (erm)
   Genes: O74787 or O74827
   Evidence: PMID 22345606

114. phosphatidyl-N-methylethanolamine methyltransferase (1-18:1, 2-18:1), ER membrane, EC 2.1.1.17, 2.1.1.71
   S-adenosyl-L-methionine + phosphatidyl-N-methylethanolamine (1-18:1, 2-18:1) → H+ + S-adenosyl-L-homocysteine + phosphatidyl-N,N-dimethylethanolamine (1-18:1, 2-18:1)  (erm)
   Genes: O74827
   Evidence: PMID 22345606

115. phosphatidyl-N,N-dimethylethanolamine methyltransferase (1-18:1, 2-18:1), ER membrane, EC 2.1.1.17, 2.1.1.71
   S-adenosyl-L-methionine + phosphatidyl-N,N-dimethylethanolamine (1-18:1, 2-18:1) → H+ + S-adenosyl-L-homocysteine + phosphatidylcholine (1-18:1, 2-18:1)  (erm)
   Genes: O74827
   Evidence: PMID 22345606

116. PC phospholipase B (1-18:1, 2-18:1), ER membrane, EC 3.1.1.5
   H2O + phosphatidylcholine (1-18:1, 2-18:1) → H+ + oleate + 1-acylglycerophosphocholine (18:1)  (erm)
   Genes: Q9USJ4
   Evidence: PMID 22345606

117. cholinephosphotransferase (1-16:0, 2-16:1), ER membrane, EC 2.7.8.1, 2.7.8.2
   diglyceride (1-16:0, 2-16:1) + CDP-choline → H+ + CMP + phosphatidylcholine (1-16:0, 2-16:1)  (erm)
   Genes: O13901
   Evidence: PMID 22345606

118. cholinephosphotransferase (1-16:1, 2-16:1), ER membrane, EC 2.7.8.1, 2.7.8.2
   diglyceride (1-16:1, 2-16:1) + CDP-choline → H+ + CMP + phosphatidylcholine (1-16:1, 2-16:1)  (erm)
   Genes: O13901
   Evidence: PMID 22345606

119. cholinephosphotransferase (1-18:0, 2-16:1), ER membrane, EC 2.7.8.1, 2.7.8.2
   diglyceride (1-18:0, 2-16:1) + CDP-choline → H+ + CMP + phosphatidylcholine (1-18:0, 2-16:1)  (erm)
   Genes: O13901
   Evidence: PMID 22345606

120. cholinephosphotransferase (1-18:1, 2-16:1), ER membrane, EC 2.7.8.1, 2.7.8.2
   diglyceride (1-18:1, 2-16:1) + CDP-choline → H+ + CMP + phosphatidylcholine (1-18:1, 2-16:1)  (erm)
   Genes: O13901
   Evidence: PMID 22345606

121. cholinephosphotransferase (1-16:0, 2-18:1), ER membrane, EC 2.7.8.1, 2.7.8.2
   diglyceride (1-16:0, 2-18:1) + CDP-choline → H+ + CMP + phosphatidylcholine (1-16:0, 2-18:1)  (erm)
   Genes: O13901
   Evidence: PMID 22345606

122. cholinephosphotransferase (1-16:1, 2-18:1), ER membrane, EC 2.7.8.1, 2.7.8.2
   diglyceride (1-16:1, 2-18:1) + CDP-choline → H+ + CMP + phosphatidylcholine (1-16:1, 2-18:1)  (erm)
   Genes: O13901
   Evidence: PMID 22345606

123. cholinephosphotransferase (1-18:0, 2-18:1), ER membrane, EC 2.7.8.1, 2.7.8.2
   diglyceride (1-18:0, 2-18:1) + CDP-choline → H+ + CMP + phosphatidylcholine (1-18:0, 2-18:1)  (erm)
   Genes: O13901
   Evidence: PMID 22345606

124. cholinephosphotransferase (1-18:1, 2-18:1), ER membrane, EC 2.7.8.1, 2.7.8.2
   diglyceride (1-18:1, 2-18:1) + CDP-choline → H+ + CMP + phosphatidylcholine (1-18:1, 2-18:1)  (erm)
   Genes: O13901
   Evidence: PMID 22345606

125. CL (1-16:0, 2-16:1, 3-16:0, 4-16:1) phospholipase (1-position), mitochondrial membrane, EC 3.5.1.-
   H2O + cardiolipin (1-16:0, 2-16:1, 3-16:0, 4-16:1) → H+ + monolysocardiolipin (2-16:1, 3-16:0, 4-16:1) + palmitate  (mitochondrial membrane)
   Genes: O14249
   Evidence: PMID 22345606

126. CL (1-16:0, 2-16:1, 3-16:1, 4-16:1) phospholipase (1-position), mitochondrial membrane, EC 3.5.1.-
   H2O + cardiolipin (1-16:0, 2-16:1, 3-16:1, 4-16:1) → H+ + palmitate + monolysocardiolipin (2-16:1, 3-16:1, 4-16:1)  (mitochondrial membrane)
   Genes: O14249
   Evidence: PMID 22345606

127. CL (1-16:0, 2-16:1, 3-18:0, 4-16:1) phospholipase (1-position), mitochondrial membrane, EC 3.5.1.-
   H2O + cardiolipin (1-16:0, 2-16:1, 3-18:0, 4-16:1) → H+ + palmitate + monolysocardiolipin (2-16:1, 3-18:0, 4-16:1)  (mitochondrial membrane)
   Genes: O14249
   Evidence: PMID 22345606

128. CL (1-16:0, 2-16:1, 3-18:1, 4-16:1) phospholipase (1-position), mitochondrial membrane, EC 3.5.1.-
   H2O + cardiolipin (1-16:0, 2-16:1, 3-18:1, 4-16:1) → H+ + palmitate + monolysocardiolipin (2-16:1, 3-18:1, 4-16:1)  (mitochondrial membrane)
   Genes: O14249
   Evidence: PMID 22345606

129. CL (1-16:0, 2-16:1, 3-16:0, 4-18:1) phospholipase (1-position), mitochondrial membrane, EC 3.5.1.-
   H2O + cardiolipin (1-16:0, 2-16:1, 3-16:0, 4-18:1) → H+ + palmitate + monolysocardiolipin (2-16:1, 3-16:0, 4-18:1)  (mitochondrial membrane)
   Genes: O14249
   Evidence: PMID 22345606

130. CL (1-16:0, 2-16:1, 3-16:1, 4-18:1) phospholipase (1-position), mitochondrial membrane, EC 3.5.1.-
   H2O + cardiolipin (1-16:0, 2-16:1, 3-16:1, 4-18:1) → H+ + palmitate + monolysocardiolipin (2-16:1, 3-16:1, 4-18:1)  (mitochondrial membrane)
   Genes: O14249
   Evidence: PMID 22345606

131. CL (1-18:0, 2-16:1, 3-16:0, 4-16:1) phospholipase (1-position), mitochondrial membrane, EC 3.5.1.-
   H2O + cardiolipin (1-18:0, 2-16:1, 3-16:0, 4-16:1) → H+ + monolysocardiolipin (2-16:1, 3-16:0, 4-16:1) + stearate  (mitochondrial membrane)
   Genes: O14249
   Evidence: PMID 22345606

132. CL (1-18:0, 2-16:1, 3-16:1, 4-16:1) phospholipase (1-position), mitochondrial membrane, EC 3.5.1.-
   H2O + cardiolipin (1-18:0, 2-16:1, 3-16:1, 4-16:1) → H+ + monolysocardiolipin (2-16:1, 3-16:1, 4-16:1) + stearate  (mitochondrial membrane)
   Genes: O14249
   Evidence: PMID 22345606

133. CL (1-18:0, 2-16:1, 3-18:0, 4-16:1) phospholipase (1-position), mitochondrial membrane, EC 3.5.1.-
   H2O + cardiolipin (1-18:0, 2-16:1, 3-18:0, 4-16:1) → H+ + monolysocardiolipin (2-16:1, 3-18:0, 4-16:1) + stearate  (mitochondrial membrane)
   Genes: O14249
   Evidence: PMID 22345606

134. CL (1-18:0, 2-16:1, 3-18:1, 4-16:1) phospholipase (1-position), mitochondrial membrane, EC 3.5.1.-
   H2O + cardiolipin (1-18:0, 2-16:1, 3-18:1, 4-16:1) → H+ + monolysocardiolipin (2-16:1, 3-18:1, 4-16:1) + stearate  (mitochondrial membrane)
   Genes: O14249
   Evidence: PMID 22345606

135. CL (1-18:0, 2-16:1, 3-16:0, 4-18:1) phospholipase (1-position), mitochondrial membrane, EC 3.5.1.-
   H2O + cardiolipin (1-18:0, 2-16:1, 3-16:0, 4-18:1) → H+ + monolysocardiolipin (2-16:1, 3-16:0, 4-18:1) + stearate  (mitochondrial membrane)
   Genes: O14249
   Evidence: PMID 22345606

136. CL (1-18:0, 2-16:1, 3-16:1, 4-18:1) phospholipase (1-position), mitochondrial membrane, EC 3.5.1.-
   H2O + cardiolipin (1-18:0, 2-16:1, 3-16:1, 4-18:1) → H+ + monolysocardiolipin (2-16:1, 3-16:1, 4-18:1) + stearate  (mitochondrial membrane)
   Genes: O14249
   Evidence: PMID 22345606

137. CL (1-16:0, 2-18:1, 3-16:0, 4-16:1) phospholipase (1-position), mitochondrial membrane, EC 3.5.1.-
   H2O + cardiolipin (1-16:0, 2-18:1, 3-16:0, 4-16:1) → H+ + palmitate + monolysocardiolipin (2-18:1, 3-16:0, 4-16:1)  (mitochondrial membrane)
   Genes: O14249
   Evidence: PMID 22345606

138. CL (1-16:0, 2-18:1, 3-16:1, 4-16:1) phospholipase (1-position), mitochondrial membrane, EC 3.5.1.-
   H2O + cardiolipin (1-16:0, 2-18:1, 3-16:1, 4-16:1) → H+ + palmitate + monolysocardiolipin (2-18:1, 3-16:1, 4-16:1)  (mitochondrial membrane)
   Genes: O14249
   Evidence: PMID 22345606

139. CL (1-16:0, 2-18:1, 3-18:0, 4-16:1) phospholipase (1-position), mitochondrial membrane, EC 3.5.1.-
   H2O + cardiolipin (1-16:0, 2-18:1, 3-18:0, 4-16:1) → H+ + palmitate + monolysocardiolipin (2-18:1, 3-18:0, 4-16:1)  (mitochondrial membrane)
   Genes: O14249
   Evidence: PMID 22345606

140. CL (1-16:0, 2-18:1, 3-18:1, 4-16:1) phospholipase (1-position), mitochondrial membrane, EC 3.5.1.-
   H2O + cardiolipin (1-16:0, 2-18:1, 3-18:1, 4-16:1) → H+ + palmitate + monolysocardiolipin (2-18:1, 3-18:1, 4-16:1)  (mitochondrial membrane)
   Genes: O14249
   Evidence: PMID 22345606

141. CL (1-16:0, 2-18:1, 3-16:0, 4-18:1) phospholipase (1-position), mitochondrial membrane, EC 3.5.1.-
   H2O + cardiolipin (1-16:0, 2-18:1, 3-16:0, 4-18:1) → H+ + palmitate + monolysocardiolipin (2-18:1, 3-16:0, 4-18:1)  (mitochondrial membrane)
   Genes: O14249
   Evidence: PMID 22345606

142. CL (1-16:0, 2-18:1, 3-16:1, 4-18:1) phospholipase (1-position), mitochondrial membrane, EC 3.5.1.-
   H2O + cardiolipin (1-16:0, 2-18:1, 3-16:1, 4-18:1) → H+ + palmitate + monolysocardiolipin (2-18:1, 3-16:1, 4-18:1)  (mitochondrial membrane)
   Genes: O14249
   Evidence: PMID 22345606

143. CL (1-16:0, 2-16:1, 3-16:0, 4-16:1) phospholipase (3-position), mitochondrial membrane, EC 3.5.1.-
   H2O + cardiolipin (1-16:0, 2-16:1, 3-16:0, 4-16:1) → H+ + palmitate + monolysocardiolipin (1-16:0, 2-16:1, 4-16:1)  (mitochondrial membrane)
   Genes: O14249
   Evidence: PMID 22345606

144. CL (1-16:0, 2-16:1, 3-18:0, 4-16:1) phospholipase (3-position), mitochondrial membrane, EC 3.5.1.-
   H2O + cardiolipin (1-16:0, 2-16:1, 3-18:0, 4-16:1) → H+ + stearate + monolysocardiolipin (1-16:0, 2-16:1, 4-16:1)  (mitochondrial membrane)
   Genes: O14249
   Evidence: PMID 22345606

145. CL (1-16:0, 2-16:1, 3-16:0, 4-18:1) phospholipase (3-position), mitochondrial membrane, EC 3.5.1.-
   H2O + cardiolipin (1-16:0, 2-16:1, 3-16:0, 4-18:1) → H+ + palmitate + monolysocardiolipin (1-16:0, 2-16:1, 4-18:1)  (mitochondrial membrane)
   Genes: O14249
   Evidence: PMID 22345606

146. CL (1-16:1, 2-16:1, 3-16:0, 4-16:1) phospholipase (3-position), mitochondrial membrane, EC 3.5.1.-
   H2O + cardiolipin (1-16:1, 2-16:1, 3-16:0, 4-16:1) → H+ + palmitate + monolysocardiolipin (1-16:1, 2-16:1, 4-16:1)  (mitochondrial membrane)
   Genes: O14249
   Evidence: PMID 22345606

147. CL (1-16:1, 2-16:1, 3-18:0, 4-16:1) phospholipase (3-position), mitochondrial membrane, EC 3.5.1.-
   H2O + cardiolipin (1-16:1, 2-16:1, 3-18:0, 4-16:1) → H+ + stearate + monolysocardiolipin (1-16:1, 2-16:1, 4-16:1)  (mitochondrial membrane)
   Genes: O14249
   Evidence: PMID 22345606

148. CL (1-16:1, 2-16:1, 3-16:0, 4-18:1) phospholipase (3-position), mitochondrial membrane, EC 3.5.1.-
   H2O + cardiolipin (1-16:1, 2-16:1, 3-16:0, 4-18:1) → H+ + palmitate + monolysocardiolipin (1-16:1, 2-16:1, 4-18:1)  (mitochondrial membrane)
   Genes: O14249
   Evidence: PMID 22345606

149. CL (1-18:0, 2-16:1, 3-16:0, 4-16:1) phospholipase (3-position), mitochondrial membrane, EC 3.5.1.-
   H2O + cardiolipin (1-18:0, 2-16:1, 3-16:0, 4-16:1) → H+ + palmitate + monolysocardiolipin (1-18:0, 2-16:1, 4-16:1)  (mitochondrial membrane)
   Genes: O14249
   Evidence: PMID 22345606

150. CL (1-18:0, 2-16:1, 3-18:0, 4-16:1) phospholipase (3-position), mitochondrial membrane, EC 3.5.1.-
   H2O + cardiolipin (1-18:0, 2-16:1, 3-18:0, 4-16:1) → H+ + stearate + monolysocardiolipin (1-18:0, 2-16:1, 4-16:1)  (mitochondrial membrane)
   Genes: O14249
   Evidence: PMID 22345606

151. CL (1-18:0, 2-16:1, 3-16:0, 4-18:1) phospholipase (3-position), mitochondrial membrane, EC 3.5.1.-
   H2O + cardiolipin (1-18:0, 2-16:1, 3-16:0, 4-18:1) → H+ + palmitate + monolysocardiolipin (1-18:0, 2-16:1, 4-18:1)  (mitochondrial membrane)
   Genes: O14249
   Evidence: PMID 22345606

152. CL (1-18:1, 2-16:1, 3-16:0, 4-16:1) phospholipase (3-position), mitochondrial membrane, EC 3.5.1.-
   H2O + cardiolipin (1-18:1, 2-16:1, 3-16:0, 4-16:1) → H+ + palmitate + monolysocardiolipin (1-18:1, 2-16:1, 4-16:1)  (mitochondrial membrane)
   Genes: O14249
   Evidence: PMID 22345606

153. CL (1-18:1, 2-16:1, 3-18:0, 4-16:1) phospholipase (3-position), mitochondrial membrane, EC 3.5.1.-
   H2O + cardiolipin (1-18:1, 2-16:1, 3-18:0, 4-16:1) → H+ + stearate + monolysocardiolipin (1-18:1, 2-16:1, 4-16:1)  (mitochondrial membrane)
   Genes: O14249
   Evidence: PMID 22345606

154. CL (1-18:1, 2-16:1, 3-16:0, 4-18:1) phospholipase (3-position), mitochondrial membrane, EC 3.5.1.-
   H2O + cardiolipin (1-18:1, 2-16:1, 3-16:0, 4-18:1) → H+ + palmitate + monolysocardiolipin (1-18:1, 2-16:1, 4-18:1)  (mitochondrial membrane)
   Genes: O14249
   Evidence: PMID 22345606

155. CL (1-16:0, 2-18:1, 3-16:0, 4-16:1) phospholipase (3-position), mitochondrial membrane, EC 3.5.1.-
   H2O + cardiolipin (1-16:0, 2-18:1, 3-16:0, 4-16:1) → H+ + palmitate + monolysocardiolipin (1-16:0, 2-18:1, 4-16:1)  (mitochondrial membrane)
   Genes: O14249
   Evidence: PMID 22345606

156. CL (1-16:0, 2-18:1, 3-18:0, 4-16:1) phospholipase (3-position), mitochondrial membrane, EC 3.5.1.-
   H2O + cardiolipin (1-16:0, 2-18:1, 3-18:0, 4-16:1) → H+ + stearate + monolysocardiolipin (1-16:0, 2-18:1, 4-16:1)  (mitochondrial membrane)
   Genes: O14249
   Evidence: PMID 22345606

157. CL (1-16:0, 2-18:1, 3-16:0, 4-18:1) phospholipase (3-position), mitochondrial membrane, EC 3.5.1.-
   H2O + cardiolipin (1-16:0, 2-18:1, 3-16:0, 4-18:1) → H+ + palmitate + monolysocardiolipin (1-16:0, 2-18:1, 4-18:1)  (mitochondrial membrane)
   Genes: O14249
   Evidence: PMID 22345606

158. CL (1-16:1, 2-18:1, 3-16:0, 4-16:1) phospholipase (3-position), mitochondrial membrane, EC 3.5.1.-
   H2O + cardiolipin (1-16:1, 2-18:1, 3-16:0, 4-16:1) → H+ + palmitate + monolysocardiolipin (1-16:1, 2-18:1, 4-16:1)  (mitochondrial membrane)
   Genes: O14249
   Evidence: PMID 22345606

159. CL (1-16:1, 2-18:1, 3-18:0, 4-16:1) phospholipase (3-position), mitochondrial membrane, EC 3.5.1.-
   H2O + cardiolipin (1-16:1, 2-18:1, 3-18:0, 4-16:1) → H+ + stearate + monolysocardiolipin (1-16:1, 2-18:1, 4-16:1)  (mitochondrial membrane)
   Genes: O14249
   Evidence: PMID 22345606

160. CL (1-16:1, 2-18:1, 3-16:0, 4-18:1) phospholipase (3-position), mitochondrial membrane, EC 3.5.1.-
   H2O + cardiolipin (1-16:1, 2-18:1, 3-16:0, 4-18:1) → H+ + palmitate + monolysocardiolipin (1-16:1, 2-18:1, 4-18:1)  (mitochondrial membrane)
   Genes: O14249
   Evidence: PMID 22345606

161. lysoPC acyltransferase (1-16:0, 2-16:1), mitochondrial membrane
   1-acylglycerophosphocholine (16:0) + palmitoleoyl-CoA(4-) → phosphatidylcholine (1-16:0, 2-16:1) + CoA  (mitochondrial membrane)

162. lysoPC acyltransferase (1-16:0, 2-18:1), mitochondrial membrane
   1-acylglycerophosphocholine (16:0) + oleoyl-CoA → phosphatidylcholine (1-16:0, 2-18:1) + CoA  (mitochondrial membrane)

163. lysoPC acyltransferase (1-16:1, 2-16:1), mitochondrial membrane
   1-acylglycerophosphocholine (16:1) + palmitoleoyl-CoA(4-) → phosphatidylcholine (1-16:1, 2-16:1) + CoA  (mitochondrial membrane)

164. lysoPC acyltransferase (1-16:1, 2-18:1), mitochondrial membrane
   1-acylglycerophosphocholine (16:1) + oleoyl-CoA → phosphatidylcholine (1-16:1, 2-18:1) + CoA  (mitochondrial membrane)

165. lysoPC acyltransferase (1-18:0, 2-16:1), mitochondrial membrane
   1-acylglycerophosphocholine (18:0) + palmitoleoyl-CoA(4-) → phosphatidylcholine (1-18:0, 2-16:1) + CoA  (mitochondrial membrane)

166. lysoPC acyltransferase (1-18:0, 2-18:1), mitochondrial membrane
   1-acylglycerophosphocholine (18:0) + oleoyl-CoA → phosphatidylcholine (1-18:0, 2-18:1) + CoA  (mitochondrial membrane)

167. lysoPC acyltransferase (1-18:1, 2-16:1), mitochondrial membrane
   1-acylglycerophosphocholine (18:1) + palmitoleoyl-CoA(4-) → phosphatidylcholine (1-18:1, 2-16:1) + CoA  (mitochondrial membrane)

168. lysoPC acyltransferase (1-18:1, 2-18:1), mitochondrial membrane
   1-acylglycerophosphocholine (18:1) + oleoyl-CoA → phosphatidylcholine (1-18:1, 2-18:1) + CoA  (mitochondrial membrane)

169. PC phospholipase B (1-16:0, 2-16:1), cell envelope, EC 3.1.1.5
   phosphatidylcholine (1-16:0, 2-16:1) + H2O → H+ + 1-acylglycerophosphocholine (16:0) + palmitoleate  (ce)
   Genes: O13857
   Evidence: PMID 22345606

170. LPC phospholipase B (16:0), cell envelope, EC 3.1.1.5
   H2O + 1-acylglycerophosphocholine (16:0) → H+ + sn-glycero-3-phosphocholine + palmitate  (ce)
   Genes: O13857
   Evidence: PMID 22345606

171. PC phospholipase B (1-16:1, 2-16:1), cell envelope, EC 3.1.1.5
   H2O + phosphatidylcholine (1-16:1, 2-16:1) → H+ + palmitoleate + 1-acylglycerophosphocholine (16:1)  (ce)
   Genes: O13857
   Evidence: PMID 22345606

172. LPC phospholipase B (16:1), cell envelope, EC 3.1.1.5
   H2O + 1-acylglycerophosphocholine (16:1) → H+ + sn-glycero-3-phosphocholine + palmitoleate  (ce)
   Genes: O13857
   Evidence: PMID 22345606

173. PC phospholipase B (1-18:0, 2-16:1), cell envelope, EC 3.1.1.5
   H2O + phosphatidylcholine (1-18:0, 2-16:1) → H+ + palmitoleate + 1-acylglycerophosphocholine (18:0)  (ce)
   Genes: O13857
   Evidence: PMID 22345606

174. LPC phospholipase B (18:0), cell envelope, EC 3.1.1.5
   H2O + 1-acylglycerophosphocholine (18:0) → H+ + sn-glycero-3-phosphocholine + stearate  (ce)
   Genes: O13857
   Evidence: PMID 22345606

175. PC phospholipase B (1-18:1, 2-16:1), cell envelope, EC 3.1.1.5
   H2O + phosphatidylcholine (1-18:1, 2-16:1) → H+ + palmitoleate + 1-acylglycerophosphocholine (18:1)  (ce)
   Genes: O13857
   Evidence: PMID 22345606

176. LPC phospholipase B (18:1), cell envelope, EC 3.1.1.5
   H2O + 1-acylglycerophosphocholine (18:1) → H+ + sn-glycero-3-phosphocholine + oleate  (ce)
   Genes: O13857
   Evidence: PMID 22345606

177. PC phospholipase B (1-16:0, 2-18:1), cell envelope, EC 3.1.1.5
   H2O + phosphatidylcholine (1-16:0, 2-18:1) → H+ + 1-acylglycerophosphocholine (16:0) + oleate  (ce)
   Genes: O13857
   Evidence: PMID 22345606

178. PC phospholipase B (1-16:1, 2-18:1), cell envelope, EC 3.1.1.5
   H2O + phosphatidylcholine (1-16:1, 2-18:1) → H+ + 1-acylglycerophosphocholine (16:1) + oleate  (ce)
   Genes: O13857
   Evidence: PMID 22345606

179. PC phospholipase B (1-18:0, 2-18:1), cell envelope, EC 3.1.1.5
   H2O + phosphatidylcholine (1-18:0, 2-18:1) → H+ + 1-acylglycerophosphocholine (18:0) + oleate  (ce)
   Genes: O13857
   Evidence: PMID 22345606

180. PC phospholipase B (1-18:1, 2-18:1), cell envelope, EC 3.1.1.5
   H2O + phosphatidylcholine (1-18:1, 2-18:1) → H+ + 1-acylglycerophosphocholine (18:1) + oleate  (ce)
   Genes: O13857
   Evidence: PMID 22345606

181. PE phospholipase B (1-16:0, 2-16:1), cell envelope, EC 3.1.1.5
   H2O + phosphatidylethanolamine (1-16:0, 2-16:1) → H+ + palmitoleate + 1-acylglycerophosphoethanolamine (16:0)  (ce)
   Genes: O13857
   Evidence: PMID 22345606

182. LPE phospholipase B (16:0), cell envelope, EC 3.1.1.5
   H2O + 1-acylglycerophosphoethanolamine (16:0) → H+ + palmitate + sn-glycero-3-phosphoethanolamine  (ce)
   Genes: O13857
   Evidence: PMID 22345606

183. PE phospholipase B (1-16:1, 2-16:1), cell envelope, EC 3.1.1.5
   H2O + phosphatidylethanolamine (1-16:1, 2-16:1) → H+ + palmitoleate + 1-acylglycerophosphoethanolamine (16:1)  (ce)
   Genes: O13857
   Evidence: PMID 22345606

184. LPE phospholipase B (16:1), cell envelope, EC 3.1.1.5
   H2O + 1-acylglycerophosphoethanolamine (16:1) → H+ + palmitoleate + sn-glycero-3-phosphoethanolamine  (ce)
   Genes: O13857
   Evidence: PMID 22345606

185. PE phospholipase B (1-18:0, 2-16:1), cell envelope, EC 3.1.1.5
   H2O + phosphatidylethanolamine (1-18:0, 2-16:1) → H+ + palmitoleate + 1-acylglycerophosphoethanolamine (18:0)  (ce)
   Genes: O13857
   Evidence: PMID 22345606

186. LPE phospholipase B (18:0), cell envelope, EC 3.1.1.5
   H2O + 1-acylglycerophosphoethanolamine (18:0) → H+ + stearate + sn-glycero-3-phosphoethanolamine  (ce)
   Genes: O13857
   Evidence: PMID 22345606

187. PE phospholipase B (1-18:1, 2-16:1), cell envelope, EC 3.1.1.5
   H2O + phosphatidylethanolamine (1-18:1, 2-16:1) → H+ + palmitoleate + 1-acylglycerophosphoethanolamine (18:1)  (ce)
   Genes: O13857
   Evidence: PMID 22345606

188. LPE phospholipase B (18:1), cell envelope, EC 3.1.1.5
   H2O + 1-acylglycerophosphoethanolamine (18:1) → H+ + oleate + sn-glycero-3-phosphoethanolamine  (ce)
   Genes: O13857
   Evidence: PMID 22345606

189. PE phospholipase B (1-16:0, 2-18:1), cell envelope, EC 3.1.1.5
   H2O + phosphatidylethanolamine (1-16:0, 2-18:1) → H+ + oleate + 1-acylglycerophosphoethanolamine (16:0)  (ce)
   Genes: O13857
   Evidence: PMID 22345606

190. PE phospholipase B (1-16:1, 2-18:1), cell envelope, EC 3.1.1.5
   H2O + phosphatidylethanolamine (1-16:1, 2-18:1) → H+ + oleate + 1-acylglycerophosphoethanolamine (16:1)  (ce)
   Genes: O13857
   Evidence: PMID 22345606

191. PE phospholipase B (1-18:0, 2-18:1), cell envelope, EC 3.1.1.5
   H2O + phosphatidylethanolamine (1-18:0, 2-18:1) → H+ + oleate + 1-acylglycerophosphoethanolamine (18:0)  (ce)
   Genes: O13857
   Evidence: PMID 22345606

192. PE phospholipase B (1-18:1, 2-18:1), cell envelope, EC 3.1.1.5
   H2O + phosphatidylethanolamine (1-18:1, 2-18:1) → H+ + oleate + 1-acylglycerophosphoethanolamine (18:1)  (ce)
   Genes: O13857
   Evidence: PMID 22345606

193. PS phospholipase B (1-16:0, 2-16:1), cell envelope, EC 3.1.1.5
   H2O + phosphatidyl-L-serine (1-16:0, 2-16:1) → H+ + palmitoleate + 1-acylglycerophosphoserine (16:0)  (ce)
   Genes: O13857
   Evidence: PMID 22345606

194. LPS phospholipase B (16:0), cell envelope, EC 3.1.1.5
   H2O + 1-acylglycerophosphoserine (16:0) → H+ + palmitate + sn-glycero-3-phosphoserine  (ce)
   Genes: O13857
   Evidence: PMID 22345606

195. PS phospholipase B (1-16:1, 2-16:1), cell envelope, EC 3.1.1.5
   H2O + phosphatidyl-L-serine (1-16:1, 2-16:1) → H+ + palmitoleate + 1-acylglycerophosphoserine (16:1)  (ce)
   Genes: O13857
   Evidence: PMID 22345606

196. LPS phospholipase B (16:1), cell envelope, EC 3.1.1.5
   H2O + 1-acylglycerophosphoserine (16:1) → H+ + palmitoleate + sn-glycero-3-phosphoserine  (ce)
   Genes: O13857
   Evidence: PMID 22345606

197. PS phospholipase B (1-18:0, 2-16:1), cell envelope, EC 3.1.1.5
   H2O + phosphatidyl-L-serine (1-18:0, 2-16:1) → H+ + palmitoleate + 1-acylglycerophosphoserine (18:0)  (ce)
   Genes: O13857
   Evidence: PMID 22345606

198. LPS phospholipase B (18:0), cell envelope, EC 3.1.1.5
   H2O + 1-acylglycerophosphoserine (18:0) → H+ + stearate + sn-glycero-3-phosphoserine  (ce)
   Genes: O13857
   Evidence: PMID 22345606

199. PS phospholipase B (1-18:1, 2-16:1), cell envelope, EC 3.1.1.5
   H2O + phosphatidyl-L-serine (1-18:1, 2-16:1) → H+ + palmitoleate + 1-acylglycerophosphoserine (18:1)  (ce)
   Genes: O13857
   Evidence: PMID 22345606

200. LPS phospholipase B (18:1), cell envelope, EC 3.1.1.5
   H2O + 1-acylglycerophosphoserine (18:1) → H+ + oleate + sn-glycero-3-phosphoserine  (ce)
   Genes: O13857
   Evidence: PMID 22345606

201. PS phospholipase B (1-16:0, 2-18:1), cell envelope, EC 3.1.1.5
   H2O + phosphatidyl-L-serine (1-16:0, 2-18:1) → H+ + oleate + 1-acylglycerophosphoserine (16:0)  (ce)
   Genes: O13857
   Evidence: PMID 22345606

202. PS phospholipase B (1-16:1, 2-18:1), cell envelope, EC 3.1.1.5
   H2O + phosphatidyl-L-serine (1-16:1, 2-18:1) → H+ + oleate + 1-acylglycerophosphoserine (16:1)  (ce)
   Genes: O13857
   Evidence: PMID 22345606

203. PS phospholipase B (1-18:0, 2-18:1), cell envelope, EC 3.1.1.5
   H2O + phosphatidyl-L-serine (1-18:0, 2-18:1) → H+ + oleate + 1-acylglycerophosphoserine (18:0)  (ce)
   Genes: O13857
   Evidence: PMID 22345606

204. PS phospholipase B (1-18:1, 2-18:1), cell envelope, EC 3.1.1.5
   H2O + phosphatidyl-L-serine (1-18:1, 2-18:1) → H+ + oleate + 1-acylglycerophosphoserine (18:1)  (ce)
   Genes: O13857
   Evidence: PMID 22345606

205. PI phospholipase B (1-16:0, 2-16:1), cell envelope, EC 3.1.1.5
   1-phosphatidyl-1D-myo-inositol (1-16:0, 2-16:1) + H2O → H+ + palmitoleate + 1-acylglycerophosphoinositol (16:0)  (ce)
   Genes: O13857
   Evidence: PMID 22345606

206. LPI phospholipase B (16:0), cell envelope, EC 3.1.1.5
   H2O + 1-acylglycerophosphoinositol (16:0) → 2 H+ + palmitate + 1-(sn-glycero-3-phospho)-1D-myo-inositol  (ce)
   Genes: O13857
   Evidence: PMID 22345606
   Note: model.S(600,1752) curated (PR #222)

207. PI phospholipase B (1-16:1, 2-16:1), cell envelope, EC 3.1.1.5
   1-phosphatidyl-1D-myo-inositol (1-16:1, 2-16:1) + H2O → H+ + palmitoleate + 1-acylglycerophosphoinositol (16:1)  (ce)
   Genes: O13857
   Evidence: PMID 22345606

208. LPI phospholipase B (16:1), cell envelope, EC 3.1.1.5
   H2O + 1-acylglycerophosphoinositol (16:1) → 2 H+ + palmitoleate + 1-(sn-glycero-3-phospho)-1D-myo-inositol  (ce)
   Genes: O13857
   Evidence: PMID 22345606
   Note: model.S(600,1753) curated (PR #222)

209. PI phospholipase B (1-18:0, 2-16:1), cell envelope, EC 3.1.1.5
   1-phosphatidyl-1D-myo-inositol (1-18:0, 2-16:1) + H2O → H+ + palmitoleate + 1-acylglycerophosphoinositol (18:0)  (ce)
   Genes: O13857
   Evidence: PMID 22345606

210. LPI phospholipase B (18:0), cell envelope, EC 3.1.1.5
   H2O + 1-acylglycerophosphoinositol (18:0) → 2 H+ + stearate + 1-(sn-glycero-3-phospho)-1D-myo-inositol  (ce)
   Genes: O13857
   Evidence: PMID 22345606
   Note: model.S(600,1754) curated (PR #222)

211. PI phospholipase B (1-18:1, 2-16:1), cell envelope, EC 3.1.1.5
   1-phosphatidyl-1D-myo-inositol (1-18:1, 2-16:1) + H2O → H+ + palmitoleate + 1-acylglycerophosphoinositol (18:1)  (ce)
   Genes: O13857
   Evidence: PMID 22345606

212. LPI phospholipase B (18:1), cell envelope, EC 3.1.1.5
   H2O + 1-acylglycerophosphoinositol (18:1) → 2 H+ + oleate + 1-(sn-glycero-3-phospho)-1D-myo-inositol  (ce)
   Genes: O13857
   Evidence: PMID 22345606
   Note: model.S(600,1755) curated (PR #222)

213. PI phospholipase B (1-16:0, 2-18:1), cell envelope, EC 3.1.1.5
   1-phosphatidyl-1D-myo-inositol (1-16:0, 2-18:1) + H2O → H+ + oleate + 1-acylglycerophosphoinositol (16:0)  (ce)
   Genes: O13857
   Evidence: PMID 22345606

214. PI phospholipase B (1-16:1, 2-18:1), cell envelope, EC 3.1.1.5
   1-phosphatidyl-1D-myo-inositol (1-16:1, 2-18:1) + H2O → H+ + oleate + 1-acylglycerophosphoinositol (16:1)  (ce)
   Genes: O13857
   Evidence: PMID 22345606

215. PI phospholipase B (1-18:0, 2-18:1), cell envelope, EC 3.1.1.5
   1-phosphatidyl-1D-myo-inositol (1-18:0, 2-18:1) + H2O → H+ + oleate + 1-acylglycerophosphoinositol (18:0)  (ce)
   Genes: O13857
   Evidence: PMID 22345606

216. PI phospholipase B (1-18:1, 2-18:1), cell envelope, EC 3.1.1.5
   1-phosphatidyl-1D-myo-inositol (1-18:1, 2-18:1) + H2O → H+ + oleate + 1-acylglycerophosphoinositol (18:1)  (ce)
   Genes: O13857
   Evidence: PMID 22345606

217. PC phospholipase D (1-16:0, 2-16:1), cell envelope, EC 3.1.4.4
   H+ + phosphatidylcholine (1-16:0, 2-16:1) + H2O → choline + phosphatidate (1-16:0, 2-16:1)  (ce)
   Genes: Q09706
   Evidence: PMID 22345606
   Note: model.S(600,1778) curated (PR #222)

218. PC phospholipase D (1-16:1, 2-16:1), cell envelope, EC 3.1.4.4
   H+ + H2O + phosphatidylcholine (1-16:1, 2-16:1) → choline + phosphatidate (1-16:1, 2-16:1)  (ce)
   Genes: Q09706
   Evidence: PMID 22345606
   Note: model.S(600,1779) curated (PR #222)

219. PC phospholipase D (1-18:0, 2-16:1), cell envelope, EC 3.1.4.4
   H+ + H2O + phosphatidylcholine (1-18:0, 2-16:1) → choline + phosphatidate (1-18:0, 2-16:1)  (ce)
   Genes: Q09706
   Evidence: PMID 22345606
   Note: model.S(600,1780) curated (PR #222)

220. PC phospholipase D (1-18:1, 2-16:1), cell envelope, EC 3.1.4.4
   H+ + H2O + phosphatidylcholine (1-18:1, 2-16:1) → choline + phosphatidate (1-18:1, 2-16:1)  (ce)
   Genes: Q09706
   Evidence: PMID 22345606
   Note: model.S(600,1781) curated (PR #222)

221. PC phospholipase D (1-16:0, 2-18:1), cell envelope, EC 3.1.4.4
   H+ + H2O + phosphatidylcholine (1-16:0, 2-18:1) → choline + phosphatidate (1-16:0, 2-18:1)  (ce)
   Genes: Q09706
   Evidence: PMID 22345606
   Note: model.S(600,1782) curated (PR #222)

222. PC phospholipase D (1-16:1, 2-18:1), cell envelope, EC 3.1.4.4
   H+ + H2O + phosphatidylcholine (1-16:1, 2-18:1) → choline + phosphatidate (1-16:1, 2-18:1)  (ce)
   Genes: Q09706
   Evidence: PMID 22345606
   Note: model.S(600,1783) curated (PR #222)

223. PC phospholipase D (1-18:0, 2-18:1), cell envelope, EC 3.1.4.4
   H+ + H2O + phosphatidylcholine (1-18:0, 2-18:1) → choline + phosphatidate (1-18:0, 2-18:1)  (ce)
   Genes: Q09706
   Evidence: PMID 22345606
   Note: model.S(600,1784) curated (PR #222)

224. PC phospholipase D (1-18:1, 2-18:1), cell envelope, EC 3.1.4.4
   H+ + H2O + phosphatidylcholine (1-18:1, 2-18:1) → choline + phosphatidate (1-18:1, 2-18:1)  (ce)
   Genes: Q09706
   Evidence: PMID 22345606
   Note: model.S(600,1785) curated (PR #222)

225. CTP:phosphatidate cytidyltransferase, EC 2.7.7.41
   CTP + H+ + phosphatidate ⇌ diphosphate + CDP-diacylglycerol  (mitochondrion)
   Genes: O74339
   Note: added after new annotation (PR #142) | model.S(606,3616) curated (PR #222)

226. glycerol-3-phosphate dehydrogenase (fad), EC 1.1.5.3
   FAD + glycerol 3-phosphate + H+ → dihydroxyacetone phosphate + FADH2  (mitochondrion)
   Genes: O14400
   Note: model.S(606,384) curated (PR #222)

227. glycerol-3-phosphate dehydrogenase (NAD), EC 1.1.1.8
   dihydroxyacetone phosphate + H+ + NADH → glycerol 3-phosphate + NAD  (mitochondrion)
   Genes: P21696

Subsystem: Glycerophospholipid metabolism